Thiamine metabolism in Apilactobacillus kunkeei
Subsystem of KBase model GCF_001314945.1, a genome-scale metabolic model of Apilactobacillus kunkeei. It holds 8 reactions and 6 genes.
The model file names no subsystems; reactions are grouped by the subsystem or pathway that their identifiers have in BiGG, VMH, KEGG or MetaCyc, so a group may be only a fragment of its pathway.

- ATP + Thiamin ⇌ AMP + TPP + H+ in the cytosol. ATP:thiamine diphosphotransferase (EC 2.7.6.2), encoded by APS55_RS06540. KEGG R00619.
- H2O + Thiamin → H+ + Toxopyrimidine + 4-Methyl-5--2-hydroxyethyl-thiazole in the cytosol. Thiamin hydrolase (EC 3.5.99.2), encoded by APS55_RS02435. KEGG R02133.
- ATP + Toxopyrimidine ⇌ ADP + H+ + 4-Amino-5-phosphomethyl-2-methylpyrimidine in the cytosol. ATP:4-amino-5-hydroxymethyl-2-methylpyrimidine 5-phosphotransferase (EC 2.7.1.49), encoded by APS55_RS02440 and APS55_RS04200. KEGG R03471.
- ATP + H+ + 4-Amino-5-phosphomethyl-2-methylpyrimidine ⇌ ADP + 4-Amino-2-methyl-5-diphosphomethylpyrimidine in the cytosol. ATP:4-amino-2-methyl-5-phosphomethylpyrimidine phosphotransferase (EC 2.7.4.7), encoded by APS55_RS02440 and APS55_RS04200. KEGG R04509.
- 4-Methyl-5--2-phosphoethyl-thiazole + 4-Amino-2-methyl-5-diphosphomethylpyrimidine ⇌ PPi + Thiamine phosphate in the cytosol. 2-methyl-4-amino-5-hydroxymethylpyrimidine-diphosphate:4-methyl-5-(2-phosphoethyl)-thiazole 2-methyl-4-aminopyridine-5-methenyltransferase (EC 2.5.1.3), encoded by APS55_RS02445. KEGG R03223.
- Phosphate + 2 H+ + Thiamine phosphate → H2O + TPP in the cytosol. Thiamin diphosphate phosphohydrolase (EC 3.6.1.15), no gene assigned. KEGG R00615.
- ATP + 4-Methyl-5--2-hydroxyethyl-thiazole ⇌ ADP + H+ + 4-Methyl-5--2-phosphoethyl-thiazole in the cytosol. ATP:4-methyl-5-(2-hydroxyethyl)-thiazole 2-phosphotransferase (EC 2.7.1.50), encoded by APS55_RS02450. KEGG R04448.
- Pyruvate + H+ + Glyceraldehyde3-phosphate → CO2 + 1-deoxy-D-xylulose5-phosphate in the cytosol. 1-Deoxy-D-xylulose-5-phosphate pyruvate-lyase (carboxylating) (EC 2.2.1.7), no gene assigned. KEGG R05636.